45067.5 (emmamglass/PATHGENN): Arginine and proline metabolism
Organism: Legionella lansingensis
30 reactions and 34 genes.
The model file names no subsystems; reactions are grouped by the subsystem or pathway that their identifiers have in BiGG, VMH, KEGG or MetaCyc, so a group may be only a fragment of its pathway.
The model names genes by KEGG entries, such as bxe:Bxe_A0172. These are probably homologs, not this organism's own genes.

reaction | equation | compartment | EC | gene rule | PMID
N-Succinyl-L-Glutamate 5-Semialdehyde:Nad+ Oxidoreductase | N-Succinyl-L-glutamate 5-semialdehyde + H2O + NAD <=> N-Succinyl-L-glutamate + NADH + 2 H+ | cytosol | 1.2.1.-, 1.2.1.71 | llg:44548918_01289 | -
N4-Acetylaminobutanal:NAD+ oxidoreductase | N4-Acetylaminobutanal + H2O + NAD <=> 4-Acetamidobutanoate + NADH + 2 H+ | cytosol | 1.2.1.3 | bxe:Bxe_A0172 or llg:44548918_01114 | -
N-acetyl-L-citrulline amidohydrolase | N-Acetyl-L-citrulline + H2O <=> Citrulline + Acetate | cytosol | 3.5.1.16 | llg:44548918_02367 | -
2-N-acetyl-L-ornithine amidohydrolase | N-Acetylornithine + H2O <=> Acetate + Ornithine | cytosol | 3.5.1.14, 3.5.1.16 | llg:44548918_02367 | -
Ornithine Decarboxylase | Ornithine + H+ => Putrescine + CO2 | cytosol | 4.1.1.17 | nsh:GXM_10276 | -
Acetyl-Coa:Putrescine N-Acetyltransferase | Acetyl-CoA + Putrescine => N-Acetylputrescine + CoA + H+ | cytosol | 2.3.1.57 | caci:CLOAM0660 or jda:BW727_100230 or kpf:IX53_01195 or psyo:PB01_14670 | -
Putrescine:oxygen oxidoreductase (deaminating) | H2O + O2 + Putrescine => NH3 + H2O2 + 4-Aminobutanal | cytosol | 1.4.3.10, 1.4.3.22 | arth:C3B78_00295 | -
4-Aminobutyraldehyde:NAD+ oxidoreductase | 4-Aminobutanal + H2O + NADP <=> GABA + NADPH + 2 H+ | cytosol | 1.2.1.3 | bxe:Bxe_A0172 or llg:44548918_01114 | -
1-pyrroline dehydrogenase | H2O + NAD + 4-Aminobutanal <=> NADH + 2 H+ + GABA | cytosol | 1.2.1.-, 1.2.1.19, 1.2.1.3 | bxe:Bxe_A0172 or llg:44548918_01114 | -
L-Ornithine Ammonia-Lyase (Cyclizing; L-Proline-Forming) | Ornithine => L-Proline + NH3 | cytosol | 4.3.1.12 | llg:44548918_00866 or car:cauri_1343 or lib:E4T55_13080 | -
1-pyrroline-5-carboxylate reductase | NADP + L-Proline <=> 1-Pyrroline-5-carboxylate + NADPH + 2 H+ | cytosol | 1.5.1.2 | llg:44548918_00578 or fpla:A4U99_07255 or aka:TKWG_11425 | -
1-pyrroline-5-carboxylate reductase | NAD + L-Proline <=> NADH + 2 H+ + 1-Pyrroline-5-carboxylate | cytosol | 1.5.1.2 | llg:44548918_00578 or fpla:A4U99_07255 or aka:TKWG_11425 | -
Carbamoyl-phosphate:L-ornithine carbamoyltransferase | Ornithine + Carbamoylphosphate => Phosphate + H+ + Citrulline | cytosol | 2.1.3.3 | llg:44548918_01056 or rgn:RGna_12855 or csci:HDCHBGLK_00892 | -
Succinyl-Coa:L-Arginine N2-Succinyltransferase | L-Arginine + Succinyl-CoA => N2-Succinyl-L-arginine + CoA + H+ | cytosol | 2.3.1.109 | llg:44548918_01290 | -
N2-Succinyl-L-Arginine Iminohydrolase (Decarboxylating) | 2 H2O + 2 H+ + N2-Succinyl-L-arginine => N2-Succinyl-L-ornithine + CO2 + 2 NH3 | cytosol | 2.6.1.69, 3.5.3.23 | llg:44548918_01288 | -
L-erythro-4-Hydroxyglutamate:2-oxoglutarate aminotransferase | (2S,4R)-2-amino-4-hydroxypentanedioate + 2-Oxoglutarate <=> (2R)-2-hydroxy-4-oxopentanedioate + L-Glutamate | cytosol | 2.6.1.1, 2.6.1.23 | llg:44548918_02687 | -
ATP-L-glutamate 5-phosphotransferase | ATP + L-Glutamate <=> L-Glutamyl 5-phosphate + ADP | cytosol | 2.7.2.11 | llg:44548918_01496 | -
Glutamate-5-Semialdehyde Dehydrogenase, Glyoxysome | NADPH + H+ + L-Glutamyl 5-phosphate => NADP + Phosphate + L-Glutamate5-semialdehyde | cytosol | 1.2.1.41 | llg:44548918_01495 | -
L-Glutamate 5-semialdehyde:NAD+ oxidoreductase | L-Glutamate5-semialdehyde + H2O + NAD <=> NADH + L-Glutamate + 2 H+ | cytosol | 1.2.1.88, 1.5.1.12 | llg:44548918_01298 | -
2-N-acetyl-L-ornithine:2-oxoglutarate 5-aminotransferase | 2-Oxoglutarate + N-Acetylornithine <=> 2-Acetamido-5-oxopentanoate + L-Glutamate | cytosol | 2.6.1.11 | llg:44548918_02626 | -
4-Guanidinobutanamide amidohydrolase | 4-Guanidinobutanamide + H2O => 4-Guanidinobutanoate + NH3 | cytosol | 3.5.1.4 | vei:Veis_0353 or lagg:B0E33_10030 | -
HPROa | trans-4-Hydroxy-L-proline + NAD <=> 3-Hydroxy-L-1-pyrroline-5-carboxylate + NADH + 2 H+ | cytosol | 1.5.1.2 | llg:44548918_00578 or fpla:A4U99_07255 or aka:TKWG_11425 | -
L-hydroxyproline dehydrogenase (NADP) | NADP + trans-4-Hydroxy-L-proline <=> NADPH + 2 H+ + 3-Hydroxy-L-1-pyrroline-5-carboxylate | cytosol | 1.5.1.2 | llg:44548918_00578 or fpla:A4U99_07255 or aka:TKWG_11425 | -
rxn05124 | gamma-L-Glutamylputrescine + H2O + O2 => gamma-glutamyl-gamma-butyraldehyde + NH3 + H2O2 | cytosol | 1.4.3.-, 1.4.3.M3 | bac:BamMC406_5161 | -
Urea-1-carboxylate amidohydrolase | Allophanate + H2O + 3 H+ => 2 CO2 + 2 NH3 | cytosol | 3.5.1.54 | ndp:E2C04_14660 | -
D-Aspartate:2-oxoglutarate aminotransferase | D-Aspartate + 4-Hydroxy-2-oxoglutarate <=> Oxaloacetate + 4-Hydroxy-L-glutamate | cytosol | 2.6.1.21 | llg:44548918_01474 | -
L-erythro-4-Hydroxyglutamate:NAD+ oxidoreductase | 4-Hydroxy-L-glutamate + NADH + 2 H+ <=> L-4-Hydroxyglutamatesemialdehyde + H2O + NAD | cytosol | 1.5.1.12, 1.5.99.8 | llg:44548918_01298 | -
ARGDC | L-Arginine + H+ <=> CO2 + Agmatine | cytosol | 4.1.1.19 | llg:44548918_02060 | -
AGMATINE-DEIMINASE-RXN | Agmatine + H2O => N-Carbamoylputrescine + NH3 | cytosol | 3.5.3.12 | llg:44548918_02061 | -
N-Carbamoylputrescine amidohydrolase | N-Carbamoylputrescine + H2O + 2 H+ => CO2 + NH3 + Putrescine | cytosol | 3.5.1.53 | llg:44548918_02059 | -